# Cardiolipin Biosynthesis CL(a-13:0/a-17:0/21:0/i-24:0) (SMP0366127)

Organism: Homo sapiens
Category: Metabolite Pathway / Metabolic

## Reactions among these elements
1. Dihydroxyacetone phosphate + NADH => Glycerol 3-phosphate + NAD; catalyst: Glycerol-3-phosphate dehydrogenase [NAD(+)], cytoplasmic (GPD1)
2. Anteisotridecanoyl-CoA + Glycerol 3-phosphate => Coenzyme A + LysoPA(a-13:0/0:0); catalyst: Glycerol-3-phosphate acyltransferase (GPAM)
3. LysoPA(a-13:0/0:0) + Anteisoheptadecanoyl-CoA => PA(a-13:0/a-17:0) + Coenzyme A; catalyst: 1-Acyl-sn-glycerol-3-phosphate acyltransferase epsilon (AGPAT5)
4. Cytidine triphosphate + PA(a-13:0/a-17:0) => Pyrophosphate + CDP-DG(a-13:0/a-17:0); catalyst: Phosphatidate cytidylyltransferase 2 (CDS2)
5. CDP-DG(a-13:0/a-17:0) + Glycerol 3-phosphate => PGP(a-13:0/a-17:0) + Cytidine monophosphate; catalyst: CDP-diacylglycerol--glycerol-3-phosphate 3-phosphatidyltransferase, mitochondrial (PGS1)

## Proteins
Glycerol-3-phosphate dehydrogenase [NAD(+)], cytoplasmic (GPD1, P21695); 1-Acyl-sn-glycerol-3-phosphate acyltransferase epsilon (AGPAT5, Q9NUQ2); Phosphatidate cytidylyltransferase 2 (CDS2, O95674); CDP-diacylglycerol--glycerol-3-phosphate 3-phosphatidyltransferase, mitochondrial (PGS1, Q32NB8); Phosphatidylglycerophosphatase and protein-tyrosine phosphatase 1 (PTPMT1, Q8WUK0); Cardiolipin synthase (CRLS1, Q9UJA2); Glycerol-3-phosphate acyltransferase

## Genes in the diagram
GPAM

## Metabolites
Anteisoheptadecanoyl-CoA; Anteisotridecanoyl-CoA; CDP-DG(a-13:0/a-17:0); Coenzyme A; Cytidine monophosphate; Cytidine triphosphate; Dihydroxyacetone phosphate; Glycerol 3-phosphate; Hydrogen Ion; LysoPA(a-13:0/0:0); NAD; NADH; PA(a-13:0/a-17:0); PG(16:0/16:0); PGP(a-13:0/a-17:0); Phosphate; Pyrophosphate; Water

## Summary
Cardiolipin (CL) is an important component of the inner mitochondrial membrane where it constitutes about 20% of the total lipid composition. It is essential for the optimal function of numerous enzymes that are involved in mitochondrial energy metabolism (Wikipedia). Cardiolipin biosynthesis occurs mainly in the mitochondria, but there also exists an alternative synthesis route for CDP-diacylglycerol that takes place in the endoplasmic reticulum. This second route may supplement this pathway. All membrane-localized enzymes are coloured dark green in the image. First, dihydroxyacetone phosphate (or glycerone phosphate) from glycolysis is used by the cytosolic enzyme glycerol-3-phosphate dehydrogenase [NAD(+)] to synthesize sn-glycerol 3-phosphate. Second, the mitochondrial outer membrane enzyme glycerol-3-phosphate acyltransferase esterifies an acyl-group to the sn-1 position of sn-glycerol 3-phosphate to form 1-acyl-sn-glycerol 3-phosphate (lysophosphatidic acid or LPA). Third, the enzyme 1-acyl-sn-glycerol-3-phosphate acyltransferase converts LPA into phosphatidic acid (PA or 1,2-diacyl-sn-glycerol 3-phosphate) by esterifying an acyl-group to the sn-2 position of the glycerol backbone. PA is then transferred to the inner mitochondrial membrane to continue cardiolipin synthesis. Fourth, magnesium-dependent phosphatidate cytidylyltransferase catalyzes the conversion of PA into CDP-diacylglycerol. Fifth, CDP-diacylglycerol--glycerol-3-phosphate 3-phosphatidyltransferase synthesizes phosphatidylglycerophosphate (PGP). Sixth, phosphatidylglycerophosphatase and protein-tyrosine phosphatase dephosphorylates PGP to form phosphatidylglycerol (PG). Last, cardiolipin synthase catalyzes the synthesis of cardiolipin by transferring a phosphatidyl group from a second CDP-diacylglycerol to PG. It requires a divalent metal cation cofactor.

## References
PMID 16678169, PMID 21173190, PMID 22409430, PMID 16460752, PMID 24549054, PMID 7772607, PMID 14702039, PMID 17974005